A KEGG organism pathway
Organism: Klebsiella aerogenes EA1509E (Prokaryotes > Bacteria > Enterobacteria > Klebsiella)
Derived from the reference map by orthology, which does not show that the pathway is active here.

## Interactions and regulation (reference wiring, genes placed by orthology)
- Key: -> activation, -| inhibition, => induced expression, =| repressed expression, --- binding, -+- dissociation, ..> indirect effect, -/- lost interaction, ... state change.
- UDPMurNAc(oyl-L-Ala-D-gamma-Glu-L-Lys-D-Ala-D-Ala) -| CCG31553 [ampR]
- CCG31553 [ampR] =| CCG31554 [ampC]
- CCG30912 [ompF] -> beta-Lactam antibiotics
- beta-Lactam antibiotics -| CCG32958 [mrcA]; CCG29968 [mrdA]/CCG31199 [mrdA]; CCG29476 [ftsI]/CCG31740 [ftsI]; the complex of CCG31388 [acrB]/CCG32666 [acrB] + CCG31387 [acrA]/CCG32665 [acrA] + CCG33269 [tolC] group (CCG33269 [tolC], CCG29108 [oprM], CCG29794 [oprM], CCG32667 [oprM])
- beta-Lactam antibiotics -> CCG31430 [ampG]; CCG29726 [oppA] group (CCG29726 [oppA], CCG30525 [oppA], CCG30868 [oppA], CCG30524 [oppB], CCG30523 [oppC], CCG30522 [oppD], CCG30521 [oppF]) (indirect effect)
- CCG29726 [oppA] group -> CCG30636 [nagZ] (indirect effect)
- CCG31430 [ampG] -> CCG30636 [nagZ] (indirect effect)
- CCG30636 [nagZ] -| CCG31553 [ampR] (indirect effect)
- CCG28980 [ompC] -> beta-Lactam antibiotics
- CCG31554 [ampC] -| beta-Lactam antibiotics
- CCG28759 [blaTEM] -| beta-Lactam antibiotics

## Genes
- CCG30636: Beta N-acetyl-glucosaminidase (EC 3.2.1.52) [K01207; EC 3.2.1.52]
- CCG31554: Beta-lactamase (EC 3.5.2.6) [K01467; EC 3.5.2.6]
- CCG31387: Membrane fusion protein of RND family multidrug efflux pump [K03585]
- CCG32665: Probable RND efflux membrane fusion protein [K03585]
- CCG29476: Cell division protein FtsI [Peptidoglycan synthetase] (EC 2.4.1.129) [K03587; EC 3.4.16.4]
- CCG31740: Cell division protein FtsI [Peptidoglycan synthetase] (EC 2.4.1.129) [K03587; EC 3.4.16.4]
- CCG32958: Multimodular transpeptidase-transglycosylase (EC 2.4.1.129) (EC 3.4.-.-) [K05366; EC 2.4.99.28, 3.4.16.4]
- CCG29968: Cell division protein FtsI [Peptidoglycan synthetase] (EC 2.4.1.129) [K05515; EC 3.4.16.4]
- CCG31199: Penicillin-binding protein 2 (PBP-2) [K05515; EC 3.4.16.4]
- CCG31430: AmpG permease [K08218]
- CCG28980: Outer membrane protein C precursor [K09475]
- CCG30912: Outer membrane protein F precursor [K09476]
- CCG30521: Oligopeptide transport ATP-binding protein OppF (TC 3.A.1.5.1) [K10823]
- CCG33269: Type I secretion outer membrane protein, TolC precursor [K12340]
- CCG29726: Periplasmic Murein Peptide-Binding Protein MppA [K15580]
- CCG30525: Oligopeptide ABC transporter, periplasmic oligopeptide-binding protein OppA (TC 3.A.1.5.1) [K15580]
- CCG30868: Oligopeptide ABC transporter, periplasmic oligopeptide-binding protein OppA (TC 3.A.1.5.1) [K15580]
- CCG30524: Oligopeptide transport system permease protein OppB (TC 3.A.1.5.1) [K15581]
- CCG30523: Oligopeptide transport system permease protein OppC (TC 3.A.1.5.1) [K15582]
- CCG30522: Oligopeptide transport ATP-binding protein OppD (TC 3.A.1.5.1) [K15583]
- CCG31553: LysR family transcriptional regulator, regulator of gene expression of beta-lactamase [K17850]
- CCG31388: RND efflux system, inner membrane transporter CmeB [K18138]
- CCG32666: RND efflux system, inner membrane transporter CmeB [K18138]
- CCG29108: RND efflux system, outer membrane lipoprotein, NodT family [K18139]
- CCG29794: FIG00732044: hypothetical protein [K18139]
- CCG32667: RND efflux system, outer membrane lipoprotein CmeC [K18139]
- CCG28759: Beta-lactamase (EC 3.5.2.6) [K18698; EC 3.5.2.6]

Name of this pathway: beta-Lactam resistance - Klebsiella aerogenes EA1509E
KEGG pathway ear01501
Class: Human Diseases > Drug resistance: antimicrobial
